Pyruvate metabolism in Rhizobium gallicum bv. gallicum R602sp
Subsystem of KBase model GCF_000816845.1, a genome-scale metabolic model of Rhizobium gallicum bv. gallicum R602sp. It holds 9 reactions and 18 genes.
The model file names no subsystems; reactions are grouped by the subsystem or pathway that their identifiers have in BiGG, VMH, KEGG or MetaCyc, so a group may be only a fragment of its pathway.

1. (S)-lactaldehyde:NAD+ oxidoreductase (rxn01053_c0), EC 1.2.1.-, 1.2.1.21, 1.2.1.22
   H2O + NAD + L-Lactaldehyde <-> NADH + 2 H+ + L-Lactate  (cytosol)
   Genes: (RGR602_RS19380 and RGR602_RS25590 and RGR602_RS13785) or RGR602_RS28280 or RGR602_RS24985
   KEGG R01446

2. (S)-Lactate:ferricytochrome-c 2-oxidoreductase (rxn00145_c0), EC 1.1.2.3
   2 Cytochrome c3+ + L-Lactate <-> Pyruvate + 2 H+ + 2 Cytochrome c2+  (cytosol)
   Genes: RGR602_RS13645 and RGR602_RS26255
   KEGG R00196

3. ATP:pyruvate,phosphate phosphotransferase (rxn00151_c0), EC 2.7.9.1
   ATP + Phosphate + Pyruvate <-> PPi + AMP + Phosphoenolpyruvate + 2 H+  (cytosol)
   Genes: RGR602_RS05155
   KEGG R00206

4. Acetyl phosphate phosphohydrolase (rxn00227_c0), EC 3.6.1.7
   H2O + Acetylphosphate -> Phosphate + Acetate + H+  (cytosol)
   Genes: RGR602_RS32495
   KEGG R00317

5. (R)-S-Lactoylglutathione hydrolase (rxn01274_c0), EC 3.1.2.6
   H2O + (R)-S-Lactoylglutathione -> GSH + H+ + D-Lactate  (cytosol)
   Genes: RGR602_RS27340 and RGR602_RS29855 and RGR602_RS18530
   KEGG R01736

6. (R)-S-Lactoylglutathione methylglyoxal-lyase (isomerizing) (rxn01834_c0), EC 4.4.1.5
   (R)-S-Lactoylglutathione <-> GSH + 2-Oxopropanal  (cytosol)
   Genes: RGR602_RS04210 and RGR602_RS08725 and RGR602_RS02495
   KEGG R02530

7. acetyl-CoA:glyoxylate C-acetyltransferase (thioester-hydrolysing, carboxymethyl-forming) (rxn00330_c0), EC 2.3.3.9, 4.1.3.2
   H2O + Acetyl-CoA + Glyoxalate -> CoA + H+ + L-Malate  (cytosol)
   Genes: RGR602_RS00270
   KEGG R00472

8. (S)-malate:NAD+ oxidoreductase (decarboxylating) (rxn00159_c0), EC 1.1.1.38, 1.1.1.39
   NAD + L-Malate -> NADH + CO2 + Pyruvate  (cytosol)
   Genes: RGR602_RS10555
   KEGG R00214

9. (S)-Malate:NADP+ oxidoreductase(oxaloacetate-decarboxylating) (rxn00161_c0), EC 1.1.1.40
   NADP + L-Malate -> NADPH + CO2 + Pyruvate  (cytosol)
   Genes: RGR602_RS02075
   KEGG R00216

Genes: RGR602_RS13645, RGR602_RS26255, RGR602_RS19380, RGR602_RS25590, RGR602_RS13785, RGR602_RS28280, RGR602_RS24985, RGR602_RS05155, RGR602_RS10555, RGR602_RS32495, RGR602_RS02075, RGR602_RS27340, RGR602_RS29855, RGR602_RS18530, RGR602_RS00270, RGR602_RS04210, RGR602_RS08725, RGR602_RS02495